# Cardiolipin Biosynthesis CL(8:0/12:0/a-21:0/a-25:0) (SMP0668303)

Organism: Rattus norvegicus
Category: Metabolite Pathway / Metabolic
Propagated by homology from SMP0227305

## Description
Cardiolipin (CL) is an important component of the inner mitochondrial membrane where it constitutes about 20% of the total lipid composition. It is essential for the optimal function of numerous enzymes that are involved in mitochondrial energy metabolism (Wikipedia). Cardiolipin biosynthesis occurs mainly in the mitochondria, but there also exists an alternative synthesis route for CDP-diacylglycerol that takes place in the endoplasmic reticulum. This second route may supplement this pathway. All membrane-localized enzymes are coloured dark green in the image. First, dihydroxyacetone phosphate (or glycerone phosphate) from glycolysis is used by the cytosolic enzyme glycerol-3-phosphate dehydrogenase [NAD(+)] to synthesize sn-glycerol 3-phosphate. Second, the mitochondrial outer membrane enzyme glycerol-3-phosphate acyltransferase esterifies an acyl-group to the sn-1 position of sn-glycerol 3-phosphate to form 1-acyl-sn-glycerol 3-phosphate (lysophosphatidic acid or LPA). Third, the enzyme 1-acyl-sn-glycerol-3-phosphate acyltransferase converts LPA into phosphatidic acid (PA or 1,2-diacyl-sn-glycerol 3-phosphate) by esterifying an acyl-group to the sn-2 position of the glycerol backbone. PA is then transferred to the inner mitochondrial membrane to continue cardiolipin synthesis. Fourth, magnesium-dependent phosphatidate cytidylyltransferase catalyzes the conversion of PA into CDP-diacylglycerol. Fifth, CDP-diacylglycerol--glycerol-3-phosphate 3-phosphatidyltransferase synthesizes phosphatidylglycerophosphate (PGP). Sixth, phosphatidylglycerophosphatase and protein-tyrosine phosphatase dephosphorylates PGP to form phosphatidylglycerol (PG). Last, cardiolipin synthase catalyzes the synthesis of cardiolipin by transferring a phosphatidyl group from a second CDP-diacylglycerol to PG. It requires a divalent metal cation cofactor.

## References
PMID 15057822, PMID 22673903, PMID 15489334, PMID 15632090